One subsystem of Mycoplasma_L_sp__MAG_03__testmultiplegenomes_RAST_fbamodel_SEED_model (TheMEMOLab/SalmonMicrobialGenomeAtlas_SMGA), a genome-scale metabolic model of an organism or community that the file does not name: 5 reactions and 2 genes.
The model file names no subsystems; reactions are grouped by the subsystem or pathway that their identifiers have in BiGG, VMH, KEGG or MetaCyc, so a group may be only a fragment of its pathway.

1. 5,10-methylenetetrahydrofolate:NADP+ oxidoreductase, EC 1.5.1.5
   NADP + 5-10-Methylenetetrahydrofolate <=> NADPH + 5-10-Methenyltetrahydrofolate  (cytosol_0)
   Genes: Mycoplasma_L_sp._MAG_03__testmultiplegenomes.RAST.CDS.412

2. 5,10-Methenyltetrahydrofolate 5-hydrolase(decyclizing), EC 3.5.4.9
   H2O + 5-10-Methenyltetrahydrofolate <=> H+ + 10-Formyltetrahydrofolate  (cytosol_0)
   Genes: Mycoplasma_L_sp._MAG_03__testmultiplegenomes.RAST.CDS.412

3. S Aminomethyldihydrolipoylprotein 6S tetrahydrofolate aminomethyltransferase ammonia forming, EC 2.1.2.10
   H2O + 5-10-Methenyltetrahydrofolate <=> H+ + 5-Formyltetrahydrofolate  (cytosol_0)
   Genes: Mycoplasma_L_sp._MAG_03__testmultiplegenomes.RAST.CDS.496

4. 5-methyltetrahydrofolate:NADP+ oxidoreductase, EC 1.5.1.20
   5-10-Methylenetetrahydrofolate + H+ + NADPH => 5-Methyltetrahydrofolate + NADP  (cytosol_0)
   Genes: unknown gene

5. 5,6,7,8-Tetrahydrofolate:NAD+ oxidoreductase, EC 1.5.1.3
   2 NADH + Folate + 2 H+ => 2 NAD + Tetrahydrofolate  (cytosol_0)
   Genes: unknown gene

Subsystem: One carbon pool by folate